Pathway: Two-component system - Klebsiella michiganensis HKOPL1
KEGG pathway koy02020
Organism: Klebsiella michiganensis HKOPL1 (Prokaryotes > Bacteria > Enterobacteria > Klebsiella)
The steps and any description are KEGG's general ones. This genome's genes are matched to them by orthology.
Class: Environmental Information Processing > Signal transduction

Interactions and regulation (reference wiring, genes placed by orthology):
  Key: -> activation, -| inhibition, => induced expression, =| repressed expression, --- binding, -+- dissociation, ..> indirect effect, -/- lost interaction, ... state change.
  Orthophosphate is linked to phoR (relation type not given)
  phoR -> J415_25130 [phoB] (phosphorylation)
  J415_25130 [phoB] => J415_25220 [ALP]
  Nitrate/Nitrite is linked to J415_14555 [narX] (relation type not given)
  J415_14555 [narX] -> J415_14550 [narL] (phosphorylation)
  J415_14550 [narL] =| J415_00975 [frdA]; J415_00980 [frdB]; J415_00985 [frdC]; J415_00990 [frdD]
  J415_14550 [narL] => narG/narZ; narH/narY; J415_14575 [narJ]/J415_17640 [narJ]; narI/J415_17645 [narI]; J415_17595 [fdnG]/J415_17600 [fdnG]; J415_17590 [fdnH]; J415_17585 [fdnI]
  Magnesium cation is linked to J415_20025 [phoQ] (relation type not given)
  J415_20025 [phoQ] -> J415_20020 [phoP] (phosphorylation)
  J415_20020 [phoP] => J415_19565 [phoN]
  Polymyxin B is linked to J415_20025 [phoQ] (relation type not given)
  Potassium cation is linked to envZ (relation type not given)
  envZ -> ompR (phosphorylation)
  ompR => J415_11535 [ompC]; J415_13420 [ompF]/J415_21485 [ompF]
  D-Glucose 6-phosphate is linked to J415_03335 [uhpC]/J415_23505 [uhpC]/J415_25335 [uhpC] (relation type not given)
  J415_03335 [uhpC]/J415_23505 [uhpC]/J415_25335 [uhpC] -> J415_03330 [uhpB]
  J415_03330 [uhpB] -> J415_03325 [uhpA] (phosphorylation)
  J415_03325 [uhpA] => uhpT
  L-Fucose is linked to J415_25330 [fusK] (relation type not given)
  J415_25330 [fusK] -> J415_25325 [fusR] (phosphorylation)
  J415_15705 [rstB] -> J415_15725 [rstA] (phosphorylation)
  cpxA -> J415_02500 [cpxR] (phosphorylation)
  J415_02500 [cpxR] => J415_26300 [degP]; J415_06365 [mzrA]
  J415_06365 [mzrA] -> envZ
  J415_27345 [creC] -> J415_27350 [creB] (phosphorylation)
  D-Glucose is linked to the complex of J415_11520 [rcsC] + rcsF (relation type not given)
  the complex of J415_11520 [rcsC] + rcsF -> J415_11530 [rcsD] (phosphorylation)
  J415_11530 [rcsD] -> the complex of rcsA + J415_11525 [rcsB] (phosphorylation)
  J415_13510 [sdiA] -> J415_13520 [uvrY]
  J415_09185 [csrA] => J415_08530 [barA]
  J415_08530 [barA] -> J415_13520 [uvrY] (phosphorylation)
  Fe3+ is linked to J415_22580 [basS] (relation type not given)
  J415_22580 [basS] -> J415_22575 [basR] (phosphorylation)
  J415_22575 [basR] => J415_04675 [arnB]
  J415_12200 [baeS] -> J415_12195 [baeR] (phosphorylation)
  J415_12195 [baeR] => J415_12205 [mdtD]; J415_10575 [acrD]
  J415_12195 [baeR] =| J415_12220 [mdtA]; J415_12215 [mdtB]; J415_12210 [mdtC]
  L-Noradrenaline/L-Adrenaline -> J415_06825 [qseC]
  J415_06825 [qseC] -> J415_06830 [qseB] (phosphorylation)
  Potassium cation -> J415_23040 [kdpD]
  J415_23040 [kdpD] -> J415_23045 [kdpE] (phosphorylation)
  J415_23045 [kdpE] => J415_23025 [kdpA]; J415_23030 [kdpB]; J415_23035 [kdpC]
  Ubiquinone/Menaquinone/2-Demethylmenaquinone -| J415_05910 [arcB]
  J415_05910 [arcB] -> J415_27335 [arcA] (phosphorylation)
  J415_11405 [tctE] -> J415_11400 [tctD] (phosphorylation)
  J415_11400 [tctD] => J415_11385 [tctA]; J415_11390 [tctB]; J415_11395 [tctC]
  J415_26275 [glnD] -> J415_09990 [glnB]
  J415_09990 [glnB] -> glnL
  glnL -> glnG (phosphorylation)
  glnG => glnA
  Zinc cation/Lead is linked to J415_01735 [zraS] (relation type not given)
  J415_01735 [zraS] -> J415_01730 [zraR] (phosphorylation)
  J415_01730 [zraR] => zraP
  Nitrogen is linked to glnL (relation type not given)
  L-Noradrenaline/L-Adrenaline is linked to J415_06825 [qseC] (relation type not given)
  J415_06825 [qseC] -> J415_09975 [glrK] (indirect effect)
  J415_09975 [glrK] -> the complex of J415_09985 [glrR] + J415_05945 [rpoN] (phosphorylation)
  Citrate is linked to J415_26995 [dpiB]/J415_27120 [dpiB] (relation type not given)
  J415_26995 [dpiB]/J415_27120 [dpiB] -> J415_27000 [dpiA]/J415_27125 [dpiA] (phosphorylation)
  J415_27000 [dpiA]/J415_27125 [dpiA] => J415_20990 [citC]/J415_27095 [citC]; J415_20985 [citD]/J415_27090 [citD]; J415_20980 [citE]/J415_27085 [citE]; J415_20975 [citF]/J415_27080 [citF]; J415_20970 [citX]/J415_26985 [citX]; J415_20965 [citG]/J415_27075 [citG]
  Fumarate is linked to J415_15880 [dcuS] (relation type not given)
  J415_15880 [dcuS] -> J415_13735 [dcuR]/J415_15875 [dcuR] (phosphorylation)
  J415_13735 [dcuR]/J415_15875 [dcuR] => J415_01825 [dcuB]
  Tetrathionate is linked to J415_16850 [ttrS] (relation type not given)
  J415_16850 [ttrS] -> J415_16855 [ttrR] (phosphorylation)
  J415_16855 [ttrR] => J415_16835 [ttrA]; J415_16845 [ttrB]; J415_16840 [ttrC]
  Pyruvate -> J415_11995 [btsS]
  J415_11995 [btsS] -> J415_12000 [btsR] (phosphorylation)
  J415_12000 [btsR] => J415_27730 [btsT]
  Pyruvate -> J415_10905 [pyrS]
  J415_10905 [pyrS] -> J415_10900 [pyrR] (phosphorylation)
  J415_10900 [pyrR] => J415_04245 [oxlT]

Genes:
  phoR (J415_25125): phosphate regulon sensor protein [K07636; EC 2.7.13.3]
  J415_25130: transcriptional regulator PhoB [K07657]
  J415_25220: alkaline phosphatase [K01077; EC 3.1.3.1]
  J415_03065: phosphate ABC transporter periplasmic substrate-binding protein PstS [K02040]
  J415_20025: sensor protein PhoQ [K07637; EC 2.7.13.3]
  J415_20020: DNA-binding transcriptional regulator PhoP [K07660]
  J415_19565: acid phosphatase [K09474; EC 3.1.3.2]
  envZ (J415_04475): osmolarity sensor protein [K07638; EC 2.7.13.3]
  ompR (J415_04480): osmolarity response regulator [K07659]
  J415_11535: outer membrane porin protein C [K09475]
  J415_13420: outer membrane protein F [K09476]
  J415_21485: outer membrane protein F [K09476]
  cpxA (J415_02505): two-component sensor protein [K07640; EC 2.7.13.3]
  J415_02500: DNA-binding transcriptional regulator CpxR [K07662]
  J415_06365: EnvZ/OmpR regulon moderator [K25864]
  J415_15705: sensor protein RstB [K07639; EC 2.7.13.3]
  J415_15725: DNA-binding transcriptional regulator RstA [K07661]
  J415_26300: serine endoprotease [K04771; EC 3.4.21.107]
  J415_27345: sensory histidine kinase CreC [K07641; EC 2.7.13.3]
  J415_27350: DNA-binding response regulator CreB [K07663]
  J415_12200: signal transduction histidine-protein kinase BaeS [K07642; EC 2.7.13.3]
  J415_12195: DNA-binding transcriptional regulator BaeR [K07664]
  J415_12220: multidrug efflux system subunit MdtA [K07799]
  J415_12215: multidrug efflux system subunit MdtB [K07788]
  J415_12210: multidrug efflux system subunit MdtC [K07789]
  J415_12205: transporter [K18326]
  J415_10575: aminoglycoside/multidrug efflux system [K18324]
  J415_22580: sensor protein BasS/PmrB [K07643; EC 2.7.13.3]
  J415_22575: DNA-binding transcriptional regulator BasR [K07771]
  J415_04675: UDP-4-amino-4-deoxy-L-arabinose--oxoglutarate aminotransferase [K07806; EC 2.6.1.87]
  J415_16400: outer membrane efflux protein [K07796]
  J415_16395: hypothetical protein [K07810]
  J415_16405: putative efflux system protein [K07798]
  J415_16410: Cobalt-zinc-cadmium resistance protein CzcA, Cation efflux system protein CusA [K07787]
  J415_06825: sensor protein QseC [K07645; EC 2.7.13.3]
  J415_06830: DNA-binding transcriptional regulator QseB [K07666]
  J415_23040: sensor protein KdpD [K07646; EC 2.7.13.3]
  J415_23045: two component transcriptional regulator, winged helix family protein [K07667]
  J415_23025: potassium-transporting ATPase subunit A [K01546]
  J415_23030: potassium-transporting ATPase subunit B [K01547; EC 7.2.2.6]
  J415_23035: potassium-transporting ATPase subunit C [K01548]
  J415_05910: aerobic respiration control sensor protein ArcB [K07648; EC 2.7.13.3]
  J415_27335: two-component response regulator [K07773]
  J415_11405: Tricarboxylate transport sensor protein TctE [K07649; EC 2.7.13.3]
  J415_11400: transcriptional regulatory protein TctD [K07774]
  J415_11385: Tricarboxylate transport membrane protein TctA [K07793]
  J415_11390: putative tricarboxylic transport membrane protein [K07794]
  J415_11395: Tricarboxylate transport protein TctC [K07795]
  dnaA (J415_03165): chromosomal replication initiation protein [K02313]
  J415_01390: outer membrane receptor FepA [K19611]
  J415_19355: outer membrane receptor FepA [K19611]
  J415_23645: outer membrane receptor FepA [K19611]
  J415_26995: two-component sensor kinase [K07700; EC 2.7.13.3]
  J415_27120: signal transduction histidine kinase regulating citrate/malate metabolism [K07700; EC 2.7.13.3]
  J415_27000: transcriptional regulatory protein CitB [K07702]
  J415_27125: transcriptional regulatory protein CitB [K07702]
  J415_20990: [citrate [pro-3S]-lyase] ligase [K01910; EC 6.2.1.22]
  J415_27095: [citrate [pro-3S]-lyase] ligase [K01910; EC 6.2.1.22]
  J415_20985: citrate lyase subunit gamma [K01646]
  J415_27090: citrate lyase subunit gamma [K01646]
  J415_20980: citrate lyase subunit beta [K01644; EC 4.1.3.34]
  J415_27085: citrate lyase subunit beta [K01644; EC 4.1.3.34]
  J415_20975: citrate lyase subunit alpha [K01643; EC 2.8.3.10]
  J415_27080: citrate lyase subunit alpha [K01643; EC 2.8.3.10]
  J415_20970: Holo-ACP synthase [K05964; EC 2.7.7.61]
  J415_26985: Apo-citrate lyase phosphoribosyl-dephospho-CoA transferase [K05964; EC 2.7.7.61]
  J415_20965: triphosphoribosyl-dephospho-CoA synthase CitG [K05966; EC 2.4.2.52]
  J415_27075: 2-(5''-triphosphoribosyl)-3'-dephosphocoenzyme-A synthase [K05966; EC 2.4.2.52]
  J415_15880: sensory histidine kinase DcuS [K07701; EC 2.7.13.3]
  J415_13735: hypothetical protein [K07703]
  J415_15875: DNA-binding transcriptional activator DcuR [K07703]
  J415_01825: anaerobic C4-dicarboxylate transporter [K07792]
  J415_13740: malate dehydrogenase [K00027; EC 1.1.1.38]
  J415_17505: malate dehydrogenase [K00027; EC 1.1.1.38]
  J415_13750: Citrate-sodium symport [K11616]
  J415_11995: signal transduction histidine kinase LytS [K27882; EC 2.7.13.3]
  J415_12000: two-component response-regulatory protein YehT [K27883]
  J415_27730: Carbon starvation protein A [K23676]
  J415_10905: sensor protein [K27884; EC 2.7.13.3]
  J415_10900: DNA-binding response regulator [K27885]
  J415_04245: resistance protein [K08177]
  J415_14555: nitrate/nitrite sensor protein NarX [K07673; EC 2.7.13.3]
  J415_14550: transcriptional regulator NarL [K07684]
  narG (J415_14565): nitrate reductase A subunit alpha [K00370; EC 1.7.5.1, 1.7.99.-]
  narZ (J415_17630): nitrate reductase Z subunit alpha [K00370; EC 1.7.5.1, 1.7.99.-]
  narH (J415_14570): nitrate reductase A subunit beta [K00371; EC 1.7.5.1, 1.7.99.-]
  narY (J415_17635): nitrate reductase Z subunit beta [K00371; EC 1.7.5.1, 1.7.99.-]
  narI (J415_14580): nitrate reductase A subunit gamma [K00374; EC 1.7.5.1, 1.7.99.-]
  J415_17645: nitrate reductase 2 subunit gamma [K00374; EC 1.7.5.1, 1.7.99.-]
  J415_14575: nitrate reductase molybdenum cofactor assembly chaperone NarJ [K00373]
  J415_17640: nitrate reductase 2 subunit delta [K00373]
  J415_17595: formate dehydrogenase N subunit alpha [K08348; EC 1.17.5.3]
  J415_17600: formate dehydrogenase-N subunit alpha [K08348; EC 1.17.5.3]
  J415_17590: formate dehydrogenase N subunit beta [K08349]
  J415_17585: formate dehydrogenase-N subunit gamma [K08350]
  J415_00975: fumarate reductase flavoprotein subunit [K00244; EC 1.3.5.1]
  J415_00980: fumarate reductase iron-sulfur subunit [K00245; EC 1.3.5.1]
  J415_00985: fumarate reductase subunit C [K00246]
  J415_00990: fumarate reductase subunit D [K00247]
  J415_03335: regulatory protein UhpC [K07783]
  J415_23505: hypothetical protein [K07783]
  J415_25335: hypothetical protein [K07783]
  J415_03330: sensory histidine kinase UhpB [K07675; EC 2.7.13.3]
  J415_03325: DNA-binding transcriptional activator UhpA [K07686]
  uhpT (J415_03340): sugar phosphate antiporter [K07784]
  J415_25330: hypothetical protein [K20263; EC 2.7.13.3]
  J415_25325: hypothetical protein [K20264]
  rcsF (J415_26120): outer membrane lipoprotein [K06080]
  J415_11520: hybrid sensory kinase in two-component regulatory system with RcsB and YojN [K07677; EC 2.7.13.3]
  J415_11530: phosphotransfer intermediate protein in two-component regulatory system with RcsBC [K07676; EC 2.7.13.3]
  rcsA (J415_13475): colanic acid capsular biosynthesis activation protein A [K07781]
  J415_11525: transcriptional regulator RcsB [K07687]
  J415_08530: hybrid sensory histidine kinase BarA [K07678; EC 2.7.13.3]
  J415_13520: response regulator [K07689]
  J415_13510: DNA-binding transcriptional activator SdiA [K07782]
  J415_09185: carbon storage regulator [K03563]
  J415_13825: Sigma-fimbriae tip adhesin [K27078]
  J415_13840: spore coat U domain-containing protein [K27078]
  J415_13845: hypothetical protein [K27078]
  J415_01035: fimbrial chaperone [K07346]
  J415_01310: fimbrial assembly chaperone SthB [K07346]
  J415_02665: Fimbrial periplasmic chaperone SfmC [K07346]
  J415_09350: gram-negative pili assembly chaperone protein [K07346]
  J415_11305: fimbrial chaperone [K07346]
  J415_12870: chaperone FimC [K07346]
  J415_13835: Sigma-fimbriae chaperone protein [K07346]
  J415_14835: hypothetical protein [K07346]
  J415_15260: chaperone protein FimC [K07346]
  J415_01040: fimbrial biogenesis outer membrane usher protein [K07347]
  J415_01305: fimbrial usher family protein [K07347]
  J415_02660: fimbrial biogenesis outer membrane usher protein [K07347]
  J415_07850: hypothetical protein [K07347]
  J415_11310: type 1 fimbriae anchoring protein FimD [K07347]
  J415_12865: hypothetical protein [K07347]
  J415_13830: fimbrial biogenesis outer membrane usher protein [K07347]
  J415_14840: type 1 fimbriae anchoring protein FimD [K07347]
  J415_15255: Fimbrial biogenesis outer membrane usher protein [K07347]
  J415_26520: fimbrial outer membrane usher protein [K07347]
  J415_26275: PII uridylyl-transferase [K00990; EC 2.7.7.59]
  J415_09990: nitrogen regulatory protein P-II 1 [K04751]
  glnL (J415_02850): nitrogen regulation protein NR(II) [K07708; EC 2.7.13.3]
  glnG (J415_02855): nitrogen regulation protein NR(I) [K07712]
  glnA (J415_02845): glutamine synthetase [K01915; EC 6.3.1.2]
  J415_12600: Fis Family transcriptional regulator NifA [K02584]
  J415_01735: sensor protein ZraS [K07709; EC 2.7.13.3]
  J415_01730: transcriptional regulatory protein ZraR [K07713]
  zraP (J415_01740): zinc resistance protein [K07803]
  J415_07590: Acetyl-CoA acetyltransferase [K00626; EC 2.3.1.9]
  J415_07685: acetyl-CoA acetyltransferase [K00626; EC 2.3.1.9]
  J415_07900: acyltransferase [K00626; EC 2.3.1.9]
  J415_04390: C4-dicarboxylate transporter DctA [K11103]
  J415_05945: RNA polymerase factor sigma-54 [K03092]
  J415_09975: sensory histidine kinase GlrK [K07711; EC 2.7.13.3]
  J415_09985: response regulator GlrR [K07715]
  J415_07040: putative dicarboxylate-binding periplasmic protein [K11688]
  J415_07035: TRAP-type transport system [K11689]
  J415_07030: TRAP-type C4-dicarboxylate transport system [K11690]
  J415_16850: hypothetical protein [K13040; EC 2.7.13.3]
  J415_16855: response regulator [K13041]
  J415_16835: tetrathionate reductase subunit A [K08357]
  J415_16845: tetrathionate reductase subunit B [K08358]
  J415_16840: tetrathionate reductase subunit C [K08359]
  J415_23250: glutamate Aspartate transport ATP-binding protein GltL [K10004; EC 7.4.2.1]
  J415_23245: glutamate/aspartate transport system permease GltK [K10002]
  J415_23240: glutamate/aspartate ABC transporter permease GltJ [K10003]
  J415_23235: glutamate and aspartate transporter subunit [K10001]
  J415_05245: DNA-binding transcriptional dual regulator Crp [K10914]
  J415_16345: glutaminase [K01425; EC 3.5.1.2]
  J415_22890: glutaminase [K01425; EC 3.5.1.2]
  J415_15390: Cytochrome bd2 [K00425; EC 7.1.1.7]
  J415_17910: cytochrome bd ubiquinol oxidase subunit I [K00425; EC 7.1.1.7]
  J415_22850: cytochrome d terminal oxidase subunit 1 [K00425; EC 7.1.1.7]
  J415_15385: cytochrome d ubiquinol oxidase, subunit II [K00426; EC 7.1.1.7]
  J415_17915: cytochrome d ubiquinol oxidase subunit II [K00426; EC 7.1.1.7]
  J415_22845: cytochrome d ubiquinol oxidase subunit 2 [K00426; EC 7.1.1.7]
  J415_22840: Cyd operon protein YbgT [K00424; EC 7.1.1.7]
  tolC (J415_06785): outer membrane channel protein [K12340]
  J415_12375: polysaccharide export protein Wza [K01991]
  J415_12380: protein tyrosine phosphatase [K25307; EC 3.1.3.48]
  J415_02185: UDP-N-acetylglucosamine 2-epimerase [K01791; EC 5.1.3.14]
  wecC (J415_02180): UDP-N-acetyl-D-mannosamine dehydrogenase [K02472; EC 1.1.1.336]
  J415_17850: acyl-CoA thioesterase [K01051; EC 3.1.1.11]
  J415_22655: acyl-CoA thioesterase [K01051; EC 3.1.1.11]
  J415_19925: RNA polymerase sigma factor FecI [K23514]
  J415_19930: fec operon regulator FecR [K07165]
